Organism: Bos taurus
Category: Metabolic
Propagated by homology from PW038347

## Description
A triglyceride (TG, triacylglycerol, TAG, or triacylglyceride) is an ester derived from glycerol and three fatty acids. Triglycerides are the main constituents of body fat in humans and other animals, as well as vegetable fat. They are also present in the blood to enable the bidirectional transference of adipose fat and blood glucose from the liver, and are a major component of human skin oils (Wikipedia). De novo biosynthesis of triglycerides is also known as the phosphatidic acid pathway, and it is mainly associated with the liver and adipose tissue. All membrane-localized enzymes are coloured dark green in the image. First, dihydroxyacetone phosphate (or glycerone phosphate) from glycolysis is used by the cytosolic enzyme glycerol-3-phosphate dehydrogenase [NAD(+)] to synthesize sn-glycerol 3-phosphate. Second, the mitochondrial outer membrane enzyme glycerol-3-phosphate acyltransferase esterifies an acyl-group to the sn-1 position of sn-glycerol 3-phosphate to form 1-acyl-sn-glycerol 3-phosphate (lysophosphatidic acid or LPA). The next three steps are localized to the endoplasmic reticulum membrane. The enzyme 1-acyl-sn-glycerol-3-phosphate acyltransferase converts LPA into phosphatidic acid (1,2-diacyl-sn-glycerol 3-phosphate) by esterifying an acyl-group to the sn-2 position of the glycerol backbone. Next, magnesium-dependent phosphatidate phosphatase catalyzes the conversion of phosphatidic acid into diacylglycerol. Last, the enzyme diacylglycerol O-acyltransferase synthesizes triacylglycerol from diacylglycerol and a fatty acyl-CoA.

## Proteins
Glycerol-3-phosphate dehydrogenase [NAD(+)], cytoplasmic (GPD1, Q5EA88); Dihydroxyacetone phosphate acyltransferase (GNPAT, A4IF87); Lipin 1 (LPIN1, E1BPE8); Diacylglycerol O-acyltransferase 1 (DGAT1, Q8MK44); 1-acyl-sn-glycerol-3-phosphate acyltransferase alpha (AGPAT1, Q95JH2)

## Metabolites
Anteisoheptadecanoyl-CoA; Coenzyme A; DG(8:0/a-17:0/0:0); Dihydroxyacetone phosphate; Glycerol 3-phosphate; Hydrogen Ion; LPA(8:0/0:0); NAD; NADH; Octanoyl-CoA; PA(8:0/a-17:0); Phosphate; TG(8:0/a-17:0/a-17:0); Water

## Steps
1. NADH + Dihydroxyacetone phosphate + Hydrogen Ion => NAD + Glycerol 3-phosphate; enzyme: Glycerol-3-phosphate dehydrogenase [NAD(+)], cytoplasmic (GPD1)
2. Octanoyl-CoA + Glycerol 3-phosphate => Coenzyme A + LPA(8:0/0:0); enzyme: Dihydroxyacetone phosphate acyltransferase (GNPAT)
3. Transport: LPA(8:0/0:0) [Mitochondrial Outer Membrane] => LPA(8:0/0:0) [Endoplasmic Reticulum Membrane]
4. LPA(8:0/0:0) + Anteisoheptadecanoyl-CoA => Coenzyme A + PA(8:0/a-17:0); enzyme: 1-acyl-sn-glycerol-3-phosphate acyltransferase alpha (AGPAT1)
5. PA(8:0/a-17:0) + Water => DG(8:0/a-17:0/0:0) + Phosphate; enzyme: Lipin 1 (LPIN1)
6. Anteisoheptadecanoyl-CoA + DG(8:0/a-17:0/0:0) => Coenzyme A + TG(8:0/a-17:0/a-17:0); enzyme: Diacylglycerol O-acyltransferase 1 (DGAT1)

## Linked pathways
Glycolysis via Dihydroxyacetone phosphate

## References
PMID 8944226

Pathway: De Novo Triacylglycerol Biosynthesis TG(8:0/a-17:0/a-17:0) (SMP0110247, PW111290)